Cardiolipin Biosynthesis CL(i-12:0/i-20:0/i-22:0/a-17:0) (SMP0053938, PW054846)

Organism: Homo sapiens
Category: Disease

Reactions and transport
1. NADH + Dihydroxyacetone phosphate + Hydrogen Ion => NAD + Glycerol 3-phosphate; enzyme: Glycerol-3-phosphate dehydrogenase [NAD(+)], cytoplasmic (GPD1)
2. Isododecanoyl-CoA + Glycerol 3-phosphate => Coenzyme A + LPA(i-12:0/0:0); enzyme: Glycerol-3-phosphate acyltransferase 1, mitochondrial (GPAM)
3. LPA(i-12:0/0:0) + Isoeicosanoyl-CoA => Coenzyme A + PA(i-12:0/i-20:0); enzyme: 1-acyl-sn-glycerol-3-phosphate acyltransferase epsilon (AGPAT5)
4. Cytidine triphosphate + PA(i-12:0/i-20:0) => CDP-DG(i-12:0/i-20:0) + Pyrophosphate; enzyme: Phosphatidate cytidylyltransferase 2 (CDS2); EC 2.7.7.41
5. CDP-DG(i-12:0/i-20:0) + Glycerol 3-phosphate => Cytidine monophosphate + PGP(i-12:0/i-20:0); enzyme: CDP-diacylglycerol--glycerol-3-phosphate 3-phosphatidyltransferase, mitochondrial (PGS1); EC 2.7.8.5
6. Water + PGP(i-12:0/i-20:0) => Phosphate + PG(i-12:0/i-20:0); enzyme: Phosphatidylglycerophosphatase and protein-tyrosine phosphatase 1 (PTPMT1)
7. CDP-DG(i-22:0/a-17:0) + PG(i-12:0/i-20:0) => Cytidine monophosphate + CL(i-12:0/i-20:0/i-22:0/a-17:0); enzyme: Cardiolipin synthase (CRLS1)

Linked pathways
Glycolysis via Dihydroxyacetone phosphate

Proteins
Phosphatidate cytidylyltransferase 2 (CDS2, O95674); Cardiolipin synthase (CRLS1, Q9UJA2); CDP-diacylglycerol--glycerol-3-phosphate 3-phosphatidyltransferase, mitochondrial (PGS1, Q32NB8); Glycerol-3-phosphate acyltransferase 1, mitochondrial (GPAM, Q9HCL2); Glycerol-3-phosphate dehydrogenase [NAD(+)], cytoplasmic (GPD1, P21695); Phosphatidylglycerophosphatase and protein-tyrosine phosphatase 1 (PTPMT1, Q8WUK0); 1-acyl-sn-glycerol-3-phosphate acyltransferase epsilon (AGPAT5, Q9NUQ2)

Metabolites
CDP-DG(i-12:0/i-20:0); CDP-DG(i-22:0/a-17:0); CL(i-12:0/i-20:0/i-22:0/a-17:0); Coenzyme A; Cytidine monophosphate; Cytidine triphosphate; Dihydroxyacetone phosphate; Glycerol 3-phosphate; Hydrogen Ion; Isododecanoyl-CoA; Isoeicosanoyl-CoA; LPA(i-12:0/0:0); NAD; NADH; PA(i-12:0/i-20:0); PG(i-12:0/i-20:0); PGP(i-12:0/i-20:0); Phosphate; Pyrophosphate; Water

Description
Cardiolipin (CL) is an important component of the inner mitochondrial membrane where it constitutes about 20% of the total lipid composition. It is essential for the optimal function of numerous enzymes that are involved in mitochondrial energy metabolism. (Wikipedia) Cardiolipin biosynthesis occurs mainly in the mitochondria, but there also exists an alternative synthesis route for CDP-diacylglycerol that takes place in the endoplasmic reticulum. This second route may supplement this pathway. All membrane-localized enzymes are coloured dark green in the image. First, dihydroxyacetone phosphate (or glycerone phosphate) from glycolysis is used by the cytosolic enzyme glycerol-3-phosphate dehydrogenase [NAD(+)] to synthesize sn-glycerol 3-phosphate. Second, the mitochondrial outer membrane enzyme glycerol-3-phosphate acyltransferase esterifies an acyl-group to the sn-1 position of sn-glycerol 3-phosphate to form 1-acyl-sn-glycerol 3-phosphate (lysophosphatidic acid or LPA). Third, the enzyme 1-acyl-sn-glycerol-3-phosphate acyltransferase converts LPA into phosphatidic acid (PA or 1,2-diacyl-sn-glycerol 3-phosphate) by esterifying an acyl-group to the sn-2 position of the glycerol backbone. PA is then transferred to the inner mitochondrial membrane to continue cardiolipin synthesis. Fourth, magnesium-dependent phosphatidate cytidylyltransferase catalyzes the conversion of PA into CDP-diacylglycerol. Fifth, CDP-diacylglycerol--glycerol-3-phosphate 3-phosphatidyltransferase synthesizes phosphatidylglycerophosphate (PGP). Sixth, phosphatidylglycerophosphatase and protein-tyrosine phosphatase dephosphorylates PGP to form phosphatidylglycerol (PG). Last, cardiolipin synthase catalyzes the synthesis of cardiolipin by transferring a phosphatidyl group from a second CDP-diacylglycerol to PG. It requires a divalent metal cation cofactor. Newly synthesized cardiolipins undergo remodeling, a process carried out by the enzyme tafazzin. A mutated tafazzin gene disrupts this post-synthetic remodeling and causes Barth syndrome (BTHS), an X-linked human disease (PMID: 16973164). BTHS patients seem to lack acyl specificity and consequently, many potential cardiolipin species can exist (PMID: 16226238).

References
PMID 16678169, PMID 21173190, PMID 22409430, PMID 18238778, PMID 16460752, PMID 24549054, PMID 7772607, PMID 14702039, PMID 17974005